modelManoli (SBGlab/Plastic_degradation_FLYCOP_II): Tyrosine metabolism
Organism: Pseudomonas putida KT2440
5 reactions and 5 genes.
The model file names no subsystems; reactions are grouped by the subsystem or pathway that their identifiers have in BiGG, VMH, KEGG or MetaCyc, so a group may be only a fragment of its pathway.

1. 4 Hydroxyphenylpyruvateoxygen oxidoreductase, EC 1.13.11.27
   O2 + 3 4 Hydroxyphenyl pyruvate -> CO2 + Homogentisate  (cytosol)
   Genes: PP_3433

2. Homogentisateoxygen 1 2 oxidoreductase decyclizing, EC 1.13.11.5
   O2 + Homogentisate -> H + 4_Maleylacetoacetate  (cytosol)
   Genes: PP_4621

3. maleylacetoacetate isomerase, EC 5.2.1.2
   4_Maleylacetoacetate -> 4_Fumarylacetoacetate  (cytosol)
   Genes: PP_4619

4. fumarylacetoacetase, EC 3.7.1.2
   H2O + 4_Fumarylacetoacetate -> H + Acetoacetate + Fumarate  (cytosol)
   Genes: PP_4620

5. 3 Hydroxy L tyrosine carboxy lyase, EC 4.1.1.28
   H + 3 4 Dihydroxy L phenylalanine -> CO2 + Dopamine  (cytosol)
   Genes: PP_2552